MGYG000318321.gff (ParkinsonLab/ChickenGIT_modeling): L-methionine biosynthesis I
Organism: an organism or community that the file does not name
17 reactions and 3 genes.

- L-Homoserine + Succinyl-CoA => CoA + O-Succinyl-L-homoserine in the cytosol. Succinyl-CoA:L-homoserine O-succinyltransferase (EC 2.3.1.46), encoded by MGYG000318321_18_2131_1208. KEGG R01777; MetaNetX MNXR100741.
- H+ + Cystathionine + Succinate <=> L-Cysteine + O-Succinyl-L-homoserine in the cytosol. O-Succinyl-L-homoserine succinate-lyase (adding cysteine) (EC 2.5.1.48), encoded by MGYG000318321_18_3357_2170. KEGG R02508; MetaNetX MNXR107552.
- H2O + L-Cysteine => Pyruvate + H+ + NH3 + H2S in the cytosol. L-Cysteine hydrogen-sulfide-lyase (deaminating; pyruvate-forming) (EC 4.4.1.1, 4.2.1.15), encoded by MGYG000318321_18_3402_2170. KEGG R00782; MetaNetX MNXR96994.
- H2O + L-Cystine <=> Pyruvate + NH3 + Thiocysteine in the cytosol. L-Cystine L-Cysteine-lyase (deaminating) (EC 4.4.1.1, 4.2.1.15), encoded by MGYG000318321_18_3402_2170. KEGG R02408; MetaNetX MNXR96943.
- H2S + O-Succinyl-L-homoserine <=> Homocysteine + Succinate in the cytosol. O4-succinyl-L-homoserine:hydrogen sulfide S-(3-amino-3-carboxypropyl)transferase (EC 2.5.1.48), encoded by MGYG000318321_18_3357_2170. KEGG R01288; MetaNetX MNXR104382.
- Selenocysteine + O-Succinylhomoserine <=> H+ + Succinate + Selenocystathionine in the cytosol. O4-succinyl-L-homoserine:L-selenocysteine Se-(3-amino-3-carboxypropyl)transferase (EC 2.5.1.48), encoded by MGYG000318321_18_3357_2170.
- L-Cysteine + O-Succinyl-L-homoserine <=> H+ + Succinate + (2R)-2-azaniumyl-4-{[(2R)-2-azaniumyl-2-carboxylatoethyl]sulfanyl}butanoate in the cytosol. O-Succinyl-L-homoserine succinate-lyase (adding cysteine) (EC 2.5.1.48), encoded by MGYG000318321_18_3357_2170.
- H2O + (2R)-2-azaniumyl-4-{[(2R)-2-azaniumyl-2-carboxylatoethyl]sulfanyl}butanoate => Pyruvate + NH3 + Homocysteine in the cytosol. L-cystathionine L-homocysteine-lyase (deaminating; pyruvate-forming) (EC 4.4.1.13, 4.4.1.6, 4.4.1.8), encoded by MGYG000318321_18_3402_2170.
- H2O + Selenocystathionine => Pyruvate + NH3 + Selenohomocysteine in the cytosol. Selenocystathionine L-homocysteine-lyase (deaminating) (EC 4.4.1.13, 4.4.1.6, 4.4.1.8), encoded by MGYG000318321_18_3402_2170. KEGG R04941; MetaNetX MNXR104316.
- Selenocysteine + O-Acetylhomoserine <=> H+ + Acetate + Selenocystathionine in the cytosol. O-Acetylhomoserine succinate-lyase (adding cysteine) (EC 2.5.1.48), encoded by MGYG000318321_18_3357_2170.
- O-Acetyl-L-homoserine + L-Cysteine <=> H+ + Acetate + Cystathionine in the cytosol. O-Acetyl-L-homoserine succinate-lyase (adding cysteine) (EC 2.5.1.48), encoded by MGYG000318321_18_3357_2170.
- H2O + Cystathionine => Pyruvate + NH3 + Homocysteine in the cytosol. Cystathionine L-homocysteine-lyase (deaminating) (EC 4.4.1.13, 4.4.1.6, 4.4.1.8), encoded by MGYG000318321_18_3402_2170.
- Selenocysteine + O-Phosphorylhomoserine <=> H+ + Phosphate + Selenocystathionine in the cytosol. O-phosphorylhomoserine:selenocysteine Se-(3-amino-3-carboxypropyl)transferase (EC 2.5.1.48), encoded by MGYG000318321_18_3357_2170. KEGG R04944; MetaNetX MNXR109239.
- MTTL + O-Succinyl-L-homoserine => H+ + L-Methionine + Succinate in the cytosol. O-succinylhomoserine lyase (methanethiol) (EC 2.5.1.48), encoded by MGYG000318321_18_3357_2170.
- H+ + H2O + S-Alkyl-L-cysteine => Pyruvate + NH3 + Alkyl thiol in the cytosol. S-Alkyl-L-cysteine alkylthiol-lyase (deaminating) (EC 4.4.1.13, 4.4.1.6, 4.4.1.8), encoded by MGYG000318321_18_3402_2170. KEGG R02953; MetaNetX MNXR107849.
- H+ + H2O + S-Aryl-L-cysteine => Pyruvate + NH3 + RSH in the cytosol. RS-CH2-CH(NH3+)COO- thiol-lyase (deaminating) (EC 4.4.1.13, 4.4.1.6, 4.4.1.8), encoded by MGYG000318321_18_3402_2170. KEGG R03528; MetaNetX MNXR108231.
- O-Phospho-L-homoserine + Selenocysteine => Phosphate + Selenocystathionine in the cytosol. O-phosphorylhomoserine:selenocysteine Se-(3-amino-3-carboxypropyl)transferase (EC 2.5.1.48), encoded by MGYG000318321_18_3357_2170.

Genes: MGYG000318321_18_3402_2170, MGYG000318321_18_2131_1208, MGYG000318321_18_3357_2170